AGORA2 Escherichia coli KTE90: Glycerophospholipid metabolism (part 2 of 2)
Organism: Escherichia coli KTE90
205 reactions and 78 genes.

- Glycerol 3-phosphate + H+ + fa1coa,Iso-C14:0 CoA Isotetradecanoyl-CoA => 1-isotetradecanoyl-sn-glycerol 3-phosphate (12-methyl-tridecanoyl, iso-C14) + CoA in the cytosol. isotetradecanoyl-glycerol-3-phosphate O-acyltransferase (EC 2.3.1.15), encoded by (WGU_RS01610 or WP_001272796.1) or (WGU_RS06430 and WGU_RS16105).
- 1-isotetradecanoyl-sn-glycerol 3-phosphate (12-methyl-tridecanoyl, iso-C14) + fa1coa,Iso-C14:0 CoA Isotetradecanoyl-CoA => CoA + H+ + 1,2-diisotetradecanoyl-sn-glycerol 3-phosphate (12-methyl-tridecanoyl, iso-C14) in the cytosol. isotetradecanoyl-1-acylglycerol-3-phosphate O-acyltransferase (EC 2.3.1.51), encoded by WGU_RS06600 or WP_000965712.1.
- CTP + H+ + 1,2-diisotetradecanoyl-sn-glycerol 3-phosphate (12-methyl-tridecanoyl, iso-C14) => CDP-1,2-diisotetradecanoylglycerol (12-methyl-tridecanoyl, iso-C14) + Diphosphate in the cytosol. isotetradecanoyl-phosphatidate cytidylyltransferase (EC 2.7.7.41), encoded by WP_000922446.1 or WGU_RS14805 or WGU_RS21620.
- CDP-1,2-diisotetradecanoylglycerol (12-methyl-tridecanoyl, iso-C14) + Glycerol 3-phosphate => CMP + H+ + Phosphatidylglycerophosphate (12-methyltridecanoyl, iso-C14) in the cytosol. isotetradecanoyl-CDPdiacylglycerolsn-glycerol-3-phosphate 3-phosphatidyltransferase (EC 2.7.8.5), encoded by WP_001160187.1 or WGU_RS14810 or WGU_RS12325.
- H2O + Phosphatidylglycerophosphate (12-methyltridecanoyl, iso-C14) => Phosphatidylglycerol (12-methyltridecanoyl, iso-C14) + phosphate in the cytosol. isotetradecanoyl-Phosphatidylglycerophosphate phosphohydrolase (EC 3.1.3.27), encoded by (WGU_RS19885 or WP_000154044.1) or (WGU_RS15300 or WP_001256538.1).
- CDP-1,2-diisotetradecanoylglycerol (12-methyl-tridecanoyl, iso-C14) + L-serine => CMP + H+ + Phosphatidylserine (12-methyl-tridecanoyl, iso-C14) in the cytosol. isotetradecanoyl-CDPdiacylglycerol-serine O-phosphatidyltransferase (EC 2.7.8.8), encoded by WGU_RS08680.
- H+ + Phosphatidylserine (12-methyl-tridecanoyl, iso-C14) => CO2 + Phosphatidylethanolamine (12-methyl-tridecanoyl, iso-C14) in the cytosol. isotetradecanoyl-phosphatidylserine decarboxylase (EC 4.1.1.65), encoded by WGU_RS00925.
- Glycerol 3-phosphate + H+ + fa3coa,Iso-C15:0 CoA Isopentadecanoyl-CoA => 1-isopentadecanoyl-sn-glycerol 3-phosphate (13-methyl-tetradecanoyl, iso-C15) + CoA in the cytosol. isopentadecanoyl-glycerol-3-phosphate O-acyltransferase (EC 2.3.1.15), encoded by (WGU_RS01610 or WP_001272796.1) or (WGU_RS16105 and WGU_RS06430).
- 1-isopentadecanoyl-sn-glycerol 3-phosphate (13-methyl-tetradecanoyl, iso-C15) + fa3coa,Iso-C15:0 CoA Isopentadecanoyl-CoA => CoA + H+ + 1,2-diisopentadecanoyl-sn-glycerol 3-phosphate (13-methyl-tetradecanoyl, iso-C15) in the cytosol. isopentadecanoyl-1-acylglycerol-3-phosphate O-acyltransferase (EC 2.3.1.51), encoded by WGU_RS06600 or WP_000965712.1.
- CTP + H+ + 1,2-diisopentadecanoyl-sn-glycerol 3-phosphate (13-methyl-tetradecanoyl, iso-C15) => CDP-1,2-diisopentadecanoylglycerol (13-methyl-tetradecanoyl, iso-C15) + Diphosphate in the cytosol. isopentadecanoyl-phosphatidate cytidylyltransferase (EC 2.7.7.41), encoded by WGU_RS21620 or WGU_RS14805 or WP_000922446.1.
- CDP-1,2-diisopentadecanoylglycerol (13-methyl-tetradecanoyl, iso-C15) + Glycerol 3-phosphate => CMP + H+ + Phosphatidylglycerophosphate (13-methyltetradecanoyl, iso-C15) in the cytosol. isopentadecanoyl-CDPdiacylglycerolsn-glycerol-3-phosphate 3-phosphatidyltransferase (EC 2.7.8.5), encoded by WGU_RS14810 or WP_001160187.1 or WGU_RS12325.
- H2O + Phosphatidylglycerophosphate (13-methyltetradecanoyl, iso-C15) => Phosphatidylglycerol (13-methyltetradecanoyl, iso-C15) + phosphate in the cytosol. isopentadecanoyl-Phosphatidylglycerophosphate phosphohydrolase (EC 3.1.3.27), encoded by (WP_000154044.1 or WGU_RS19885) or (WGU_RS15300 or WP_001256538.1).
- CDP-1,2-diisopentadecanoylglycerol (13-methyl-tetradecanoyl, iso-C15) + L-serine => CMP + H+ + Phosphatidylserine (13-methyl-tetradecanoyl, iso-C15) in the cytosol. isopentadecanoyl-CDPdiacylglycerol-serine O-phosphatidyltransferase (EC 2.7.8.8), encoded by WGU_RS08680.
- H+ + Phosphatidylserine (13-methyl-tetradecanoyl, iso-C15) => CO2 + Phosphatidylethanolamine (13-methyl-tetradecanoyl, iso-C15) in the cytosol. isopentadecanoyl-phosphatidylserine decarboxylase (EC 4.1.1.65), encoded by WGU_RS00925.
- Glycerol 3-phosphate + H+ + fa6coa,Iso-C16:0 CoA Isohexadecanoyl-CoA => 1-isohexadecanoyl-sn-glycerol 3-phosphate (14-methyl-pentadecanoyl, iso-C16) + CoA in the cytosol. isohexadecanoyl-glycerol-3-phosphate O-acyltransferase (EC 2.3.1.15), encoded by (WGU_RS01610 or WP_001272796.1) or (WGU_RS16105 and WGU_RS06430).
- 1-isohexadecanoyl-sn-glycerol 3-phosphate (14-methyl-pentadecanoyl, iso-C16) + fa6coa,Iso-C16:0 CoA Isohexadecanoyl-CoA => CoA + H+ + 1,2-diisohexadecanoyl-sn-glycerol 3-phosphate (14-methyl-pentadecanoyl, iso-C16) in the cytosol. isohexadecanoyl-1-acylglycerol-3-phosphate O-acyltransferase (EC 2.3.1.51), encoded by WP_000965712.1 or WGU_RS06600.
- CTP + H+ + 1,2-diisohexadecanoyl-sn-glycerol 3-phosphate (14-methyl-pentadecanoyl, iso-C16) => CDP-1,2-diisohexadecanoylglycerol (14-methyl-pentadecanoyl, iso-C16) + Diphosphate in the cytosol. isohexadecanoyl-phosphatidate cytidylyltransferase (EC 2.7.7.41), encoded by WGU_RS21620 or WP_000922446.1 or WGU_RS14805.
- CDP-1,2-diisohexadecanoylglycerol (14-methyl-pentadecanoyl, iso-C16) + Glycerol 3-phosphate => CMP + H+ + Phosphatidylglycerophosphate (14-methylpentadecanoyl, iso-C16) in the cytosol. isohexadecanoyl-CDPdiacylglycerolsn-glycerol-3-phosphate 3-phosphatidyltransferase (EC 2.7.8.5), encoded by WP_001160187.1 or WGU_RS14810 or WGU_RS12325.
- H2O + Phosphatidylglycerophosphate (14-methylpentadecanoyl, iso-C16) => Phosphatidylglycerol (14-methylpentadecanoyl, iso-C16) + phosphate in the cytosol. isohexadecanoyl-Phosphatidylglycerophosphate phosphohydrolase (EC 3.1.3.27), encoded by (WGU_RS19885 or WP_000154044.1) or (WGU_RS15300 or WP_001256538.1).
- CDP-1,2-diisohexadecanoylglycerol (14-methyl-pentadecanoyl, iso-C16) + L-serine => CMP + H+ + Phosphatidylserine (14-methyl-pentadecanoyl, iso-C16) in the cytosol. isohexadecanoyl-CDPdiacylglycerol-serine O-phosphatidyltransferase (EC 2.7.8.8), encoded by WGU_RS08680.
- H+ + Phosphatidylserine (14-methyl-pentadecanoyl, iso-C16) => CO2 + Phosphatidylethanolamine (14-methyl-pentadecanoyl, iso-C16) in the cytosol. isohexadecanoyl-phosphatidylserine decarboxylase (EC 4.1.1.65), encoded by WGU_RS00925.
- Glycerol 3-phosphate + fa11coa, Iso-C17:0 CoA Isoheptadecanoyl-CoA => 1-isoheptadecanoyl-sn-glycerol 3-phosphate (15-methyl-hexadecanoyl, iso-C17) + CoA in the cytosol. isoheptadecanoyl-glycerol-3-phosphate O-acyltransferase (EC 2.3.1.15), encoded by (WGU_RS01610 or WP_001272796.1) or (WGU_RS16105 and WGU_RS06430).
- 1-isoheptadecanoyl-sn-glycerol 3-phosphate (15-methyl-hexadecanoyl, iso-C17) + fa11coa, Iso-C17:0 CoA Isoheptadecanoyl-CoA => CoA + 1,2-diisoheptadecanoyl-sn-glycerol 3-phosphate (15-methyl-hexadecanoyl, iso-C17) in the cytosol. isoheptadecanoyl-1-acylglycerol-3-phosphate O-acyltransferase (EC 2.3.1.51), encoded by WGU_RS06600 or WP_000965712.1.
- CTP + H+ + 1,2-diisoheptadecanoyl-sn-glycerol 3-phosphate (15-methyl-hexadecanoyl, iso-C17) => CDP-1,2-diisoheptadecanoylglycerol (15-methyl-hexadecanoyl, iso-C17) + Diphosphate in the cytosol. isoheptadecanoyl-phosphatidate cytidylyltransferase (EC 2.7.7.41), encoded by WGU_RS14805 or WP_000922446.1 or WGU_RS21620.
- CDP-1,2-diisoheptadecanoylglycerol (15-methyl-hexadecanoyl, iso-C17) + Glycerol 3-phosphate => CMP + H+ + Phosphatidylglycerophosphate (15-methyl-hexadecanoyl, iso-C17) in the cytosol. isoheptadecanoyl-CDPdiacylglycerolsn-glycerol-3-phosphate 3-phosphatidyltransferase (EC 2.7.8.5), encoded by WP_001160187.1 or WGU_RS14810 or WGU_RS12325.
- H2O + Phosphatidylglycerophosphate (15-methyl-hexadecanoyl, iso-C17) => Phosphatidylglycerol (15-methyl-hexadecanoyl, iso-C17) + phosphate in the cytosol. isoheptadecanoyl-Phosphatidylglycerophosphate phosphohydrolase (EC 3.1.3.27), encoded by (WGU_RS19885 or WP_000154044.1) or (WP_001256538.1 or WGU_RS15300).
- CDP-1,2-diisoheptadecanoylglycerol (15-methyl-hexadecanoyl, iso-C17) + L-serine => CMP + H+ + Phosphatidylserine (15-methyl-hexadecanoyl, iso-C17) in the cytosol. isoheptadecanoyl-CDPdiacylglycerol-serine O-phosphatidyltransferase (EC 2.7.8.8), encoded by WGU_RS08680.
- H+ + Phosphatidylserine (15-methyl-hexadecanoyl, iso-C17) => CO2 + Phosphatidylethanolamine (15-methyl-hexadecanoyl, iso-C17) in the cytosol. isoheptadecanoyl-phosphatidylserine decarboxylase (EC 4.1.1.65), encoded by WGU_RS00925.
- CTP + Glycerol 3-phosphate + H+ => CDPglycerol + Diphosphate in the cytosol. glycerol-3-phosphate cytidylyltransferase (EC 2.7.7.39), encoded by WGU_RS21255 or WP_000859525.1.
- Glycerol 3-phosphate + NAD+ <=> Dihydroxyacetone phosphate + H+ + NADH in the cytosol. Glycerol-3-Phosphate Dehydrogenase (NAD) (EC 1.1.1.94), encoded by WGU_RS03760 or WGU_RS03760.
- Dihydroxyacetone phosphate + H2O => glycerone + phosphate in the cytosol. Alkaline Phosphatase (EC 3.1.3.1), encoded by (WP_001351506.1 or WGU_RS20050) or (WP_000114278.1 or WP_000985541.1).
- Acyl coenzyme A + Dihydroxyacetone phosphate <=> 1-acylglycerone 3-phosphate(2-) + CoA + H+ in the cytosol. Acyl-CoA:glycerone-phosphate O-acyltransferase, encoded by WP_001122789.1 or WGU_RS01775.
- Glycerol 3-phosphate + NADP+ => Dihydroxyacetone phosphate + H+ + NADPH in the cytosol. glycerol-3-phosphate dehydrogenase (NADP) (EC 1.1.1.94), encoded by WGU_RS03760 or WGU_RS03760.
- Glycerol 3-phosphate + Ubiquinone-8 => Dihydroxyacetone phosphate + Ubiquinol-8 in the cytosol. glycerol-3-phosphate dehydrogenase (ubiquinone-8) (EC 1.1.99.5), encoded by WP_000448153.1.
- Glycerol 3-phosphate + Menaquinone 8 => Dihydroxyacetone phosphate + Menaquinol 8 in the cytosol. glycerol-3-phosphate dehydrogenase (menaquinone-8) (EC 1.1.99.5), encoded by WGU_RS04760 or ((WGU_RS10280 or WP_001209921.1) and (WGU_RS10285 or WP_000857257.1)).
- 2-Demethylmenaquinone 8 + Glycerol 3-phosphate => 2-Demethylmenaquinol 8 + Dihydroxyacetone phosphate in the cytosol. glycerol-3-phosphate dehydrogenase (demethylmenaquinone-8) (EC 1.1.99.5), encoded by WGU_RS04760 or ((WP_001209921.1 or WGU_RS10280) and (WP_000857257.1 or WGU_RS10285)).
- FAD + Glycerol 3-phosphate => Dihydroxyacetone phosphate + FADH2 in the cytosol. glycerol 3 phosphate dehydrogenase FAD irreversible, encoded by (WP_001209921.1 or WGU_RS10280) or WGU_RS04760 or (WP_000857257.1 or WGU_RS10285) or WP_000448153.1.
- Glycerol + NADP+ <=> D-Glyceraldehyde + H+ + NADPH in the cytosol. Glycerol:NADP+ Oxidoreductase (EC 1.1.1.72), encoded by WP_001058807.1.
- CDP-1,2-ditetradecanoylglycerol + L-serine => CMP + H+ + phosphatidylserine (ditetradecanoyl, n-C14:0) in the cytosol. Phosphatidylserine syntase (n-C14:0) (EC 2.7.8.8), encoded by WGU_RS08680.
- H+ + phosphatidylserine (ditetradecanoyl, n-C14:0) => CO2 + phosphatidylethanolamine (ditetradecanoyl, n-C14:0) in the cytosol. Phosphatidylserine decarboxylase (n-C14:0) (EC 4.1.1.65), encoded by WGU_RS00925.
- N-Acyl-L-amino acid + H2O <=> R total + H+ + L-2-Amino acid in the cytosol. N-Acyl-L-amino-acid amidohydrolase, encoded by WP_001277809.1.
- ATP + CoA + Pimelate => AMP + Pimeloyl-CoA + Diphosphate in the cytosol. 6-carboxyhexanoate-CoA ligase (EC 6.2.1.14), no gene assigned.
- 1,2-Diacyl-sn-glycerol (didodecanoyl, n-C12:0) + ATP => ADP + H+ + 1,2-didodecanoyl-sn-glycerol 3-phosphate in the cytosol. diacylglycerol kinase (n-C12:0) (EC 2.7.1.107), encoded by WP_000002907.1 or WGU_RS01605.
- 1,2-Diacyl-sn-glycerol (ditetradecanoyl, n-C14:0) + ATP => ADP + H+ + 1,2-ditetradecanoyl-sn-glycerol 3-phosphate in the cytosol. diacylglycerol kinase (n-C14:0) (EC 2.7.1.107), encoded by WP_000002907.1 or WGU_RS01605.
- 1,2-Diacyl-sn-glycerol (ditetradec-7-enoyl, n-C14:1) + ATP => ADP + H+ + 1,2-ditetradec-7-enoyl-sn-glycerol 3-phosphate in the cytosol. diacylglycerol kinase (n-C14:1) (EC 2.7.1.107), encoded by WP_000002907.1 or WGU_RS01605.
- 1,2-Diacyl-sn-glycerol (dihexadecanoyl, n-C16:0) + ATP => ADP + H+ + 1,2-dihexadecanoyl-sn-glycerol 3-phosphate in the cytosol. diacylglycerol kinase (n-C16:0) (EC 2.7.1.107), encoded by WP_000002907.1 or WGU_RS01605.
- 1,2-Diacyl-sn-glycerol (dihexadec-9-enoyl, n-C16:1) + ATP => ADP + H+ + 1,2-dihexadec-9-enoyl-sn-glycerol 3-phosphate in the cytosol. diacylglycerol kinase (n-C16:1) (EC 2.7.1.107), encoded by WGU_RS01605 or WP_000002907.1.
- 1,2-Diacyl-sn-glycerol (dioctadecanoyl, n-C18:0) + ATP => ADP + H+ + 1,2-dioctadecanoyl-sn-glycerol 3-phosphate in the cytosol. diacylglycerol kinase (n-C18:0) (EC 2.7.1.107), encoded by WP_000002907.1 or WGU_RS01605.
- 1,2-Diacyl-sn-glycerol (dioctadec-11-enoyl, n-C18:1) + ATP => ADP + H+ + 1,2-dioctadec-11-enoyl-sn-glycerol 3-phosphate in the cytosol. diacylglycerol kinase (n-C18:1) (EC 2.7.1.107), encoded by WGU_RS01605 or WP_000002907.1.
- (2-Aminoethyl)phosphonate + CTP + H+ => CMP-2-aminoethylphosphonate + Diphosphate in the cytosol. Ethanolamine-Phosphate Cytidylyltransferase (EC 2.7.7.14), encoded by WGU_RS18680.
- sn-Glycero-3-phosphocholine + H2O => Choline + Glycerol 3-phosphate + H+ in the cytosol. Glycerophosphodiester Phosphodiesterase (Glycerophosphocholine) (EC 3.1.4.2, 3.1.4.46), encoded by (WP_000779091.1 or WP_000073590.1 or WGU_RS04645) or WGU_RS10295.
- Choline + NADP+ <=> betaine aldehyde + H+ + NADPH in the cytosol. Choline dehydrogenase (NADP), encoded by WGU_RS15480 or WP_000855625.1 or WGU_RS20295 or WGU_RS00395 or WGU_RS03865 or WP_001593906.1 or WGU_RS02435 or WP_000737352.1 or WGU_RS14455.
- cholesterol + Phosphatidylcholine => lysophosphatidylcholine + cholesterol ester in the cytosol. Phosphatidylcholine:Sterol O-Acyltransferase (EC 2.3.1.43), encoded by WP_000524972.1 or WGU_RS17935 or WP_000118802.1.
- 2-Acyl-Sn-Glycero-3-Phosphocholine <=> lysophosphatidylcholine in the cytosol. Lysolecithin 2,3-acylmutase, encoded by WP_000071134.1 or WGU_RS05855.
- 1,2-Dianteisoheptadecanoyl-sn-glycerol + ATP => ADP + H+ + 1,2-dianteisoheptadecanoyl-sn-glycerol 3-phosphate (14-methyl-hexadecanoyl, anteiso-C17) in the cytosol. anteisoheptadecanoyl-Diacylglycerol kinase (EC 2.7.1.107), encoded by WGU_RS01605 or WP_000002907.1.
- 1,2-Dianteisopentadecanoyl-sn-glycerol + ATP => ADP + H+ + 1,2-dianteisopentadecanoyl-sn-glycerol 3-phosphate (12-methyl-tetradecanoyl, anteiso-C15) in the cytosol. anteisopentadecanoyl-Diacylglycerol kinase (EC 2.7.1.107), encoded by WGU_RS01605 or WP_000002907.1.
- 1,2-Diisoheptadecanoyl-sn-glycerol + ATP => ADP + H+ + 1,2-diisoheptadecanoyl-sn-glycerol 3-phosphate (15-methyl-hexadecanoyl, iso-C17) in the cytosol. isoheptadecanoyl-Diacylglycerol kinase (EC 2.7.1.107), encoded by WP_000002907.1 or WGU_RS01605.
- 1,2-Diisohexadecanoyl-sn-glycerol + ATP => ADP + H+ + 1,2-diisohexadecanoyl-sn-glycerol 3-phosphate (14-methyl-pentadecanoyl, iso-C16) in the cytosol. isohexadecanoyl-Diacylglycerol kinase (EC 2.7.1.107), encoded by WP_000002907.1 or WGU_RS01605.
- 1,2-Diisopentadecanoyl-sn-glycerol + ATP => ADP + H+ + 1,2-diisopentadecanoyl-sn-glycerol 3-phosphate (13-methyl-tetradecanoyl, iso-C15) in the cytosol. isopentadecanoyl-Diacylglycerol kinase (EC 2.7.1.107), encoded by WP_000002907.1 or WGU_RS01605.
- 1,2-Diisotetradecanoyl-sn-glycerol + ATP => ADP + H+ + 1,2-diisotetradecanoyl-sn-glycerol 3-phosphate (12-methyl-tridecanoyl, iso-C14) in the cytosol. isotetradecanoyl-Diacylglycerol kinase (EC 2.7.1.107), encoded by WP_000002907.1 or WGU_RS01605.
- 1-Acyl-sn-glycero-3-phosphoethanolamine (n-C12:0) + H2O => laurate + sn-Glycero-3-phosphoethanolamine + H+ in the cytosol. Lysophospholipase L1 (2-acylglycerophosphoethanolamine, n-C12:0) (EC 3.1.1.5), encoded by WGU_RS02680 or WP_000487654.1.
- sn-Glycero-3-phosphoethanolamine + H2O => Ethanolamine + Glycerol 3-phosphate + H+ in the cytosol. Glycerophosphodiester phosphodiesterase (Glycerophosphoethanolamine) (EC 3.1.4.46), encoded by (WGU_RS04645 or WP_000073590.1 or WP_000779091.1) or WGU_RS10295.
- 1-Acyl-sn-glycero-3-phosphoethanolamine (n-C14:0) + H2O => sn-Glycero-3-phosphoethanolamine + H+ + tetradecanoate (n-C14:0) in the cytosol. Lysophospholipase L1 (2-acylglycerophosphoethanolamine, n-C14:0) (EC 3.1.1.5), encoded by WGU_RS02680 or WP_000487654.1.
- 1-Acyl-sn-glycero-3-phosphoethanolamine (n-C14:1) + H2O => sn-Glycero-3-phosphoethanolamine + H+ + tetradecenoate (n-C14:1) in the cytosol. Lysophospholipase L1 (2-acylglycerophosphoethanolamine, n-C14:1) (EC 3.1.1.5), encoded by WGU_RS02680 or WP_000487654.1.
- 1-Acyl-sn-glycero-3-phosphoethanolamine (n-C16:0) + H2O => sn-Glycero-3-phosphoethanolamine + H+ + Hexadecanoate (n-C16:0) in the cytosol. Lysophospholipase L1 (2-acylglycerophosphoethanolamine, n-C16:0) (EC 3.1.1.5), encoded by WP_000487654.1 or WGU_RS02680.
- 1-Acyl-sn-glycero-3-phosphoethanolamine (n-C16:1) + H2O => sn-Glycero-3-phosphoethanolamine + H+ + Hexadecenoate (n-C16:1) in the cytosol. Lysophospholipase L1 (2-acylglycerophosphoethanolamine, n-C16:1) (EC 3.1.1.5), encoded by WP_000487654.1 or WGU_RS02680.
- 1-Acyl-sn-glycero-3-phosphoethanolamine (n-C18:0) + H2O => sn-Glycero-3-phosphoethanolamine + H+ + octadecanoate (n-C18:0) in the cytosol. Lysophospholipase L1 (2-acylglycerophosphoethanolamine, n-C18:0) (EC 3.1.1.5), encoded by WGU_RS02680 or WP_000487654.1.
- 1-Acyl-sn-glycero-3-phosphoethanolamine (n-C18:1) + H2O => sn-Glycero-3-phosphoethanolamine + H+ + octadecenoate (n-C18:1) in the cytosol. Lysophospholipase L1 (2-acylglycerophosphoethanolamine, n-C18:1) (EC 3.1.1.5), encoded by WGU_RS02680 or WP_000487654.1.
- 1-Acyl-sn-glycero-3-phosphoglycerol (n-C12:0) + H2O => laurate + Glycerophosphoglycerol + H+ in the cytosol. Lysophospholipase L1 (2-acylglycerophosphoglycerol, n-C12:0) (EC 3.1.1.5), encoded by WGU_RS02680 or WP_000487654.1.
- Glycerophosphoglycerol + H2O => Glycerol 3-phosphate + Glycerol + H+ in the cytosol. Glycerophosphodiester phosphodiesterase (Glycerophosphoglycerol) (EC 3.1.4.46), encoded by (WP_000779091.1 or WGU_RS04645 or WP_000073590.1) or WGU_RS10295.
- 1-Acyl-sn-glycero-3-phosphoglycerol (n-C14:0) + H2O => Glycerophosphoglycerol + H+ + tetradecanoate (n-C14:0) in the cytosol. Lysophospholipase L1 (2-acylglycerophosphoglycerol, n-C14:0) (EC 3.1.1.5), encoded by WP_000487654.1 or WGU_RS02680.
- 1-Acyl-sn-glycero-3-phosphoglycerol (n-C14:1) + H2O => Glycerophosphoglycerol + H+ + tetradecenoate (n-C14:1) in the cytosol. Lysophospholipase L1 (2-acylglycerophosphoglycerol, n-C14:1) (EC 3.1.1.5), encoded by WGU_RS02680 or WP_000487654.1.
- 1-Acyl-sn-glycero-3-phosphoglycerol (n-C16:0) + H2O => Glycerophosphoglycerol + H+ + Hexadecanoate (n-C16:0) in the cytosol. Lysophospholipase L1 (2-acylglycerophosphoglycerol, n-C16:0) (EC 3.1.1.5), encoded by WGU_RS02680 or WP_000487654.1.
- 1-Acyl-sn-glycero-3-phosphoglycerol (n-C16:1) + H2O => Glycerophosphoglycerol + H+ + Hexadecenoate (n-C16:1) in the cytosol. Lysophospholipase L1 (2-acylglycerophosphoglycerol, n-C16:1) (EC 3.1.1.5), encoded by WGU_RS02680 or WP_000487654.1.
- 1-Acyl-sn-glycero-3-phosphoglycerol (n-C18:0) + H2O => Glycerophosphoglycerol + H+ + octadecanoate (n-C18:0) in the cytosol. Lysophospholipase L1 (2-acylglycerophosphoglycerol, n-C18:0) (EC 3.1.1.5), encoded by WGU_RS02680 or WP_000487654.1.
- 1-Acyl-sn-glycero-3-phosphoglycerol (n-C18:1) + H2O => Glycerophosphoglycerol + H+ + octadecenoate (n-C18:1) in the cytosol. Lysophospholipase L1 (2-acylglycerophosphoglycerol, n-C18:1) (EC 3.1.1.5), encoded by WGU_RS02680 or WP_000487654.1.
- 2-dodecanoyl-sn-glycerol 3-phosphate + H2O => laurate + Glycerol 3-phosphate + 2 H+ in the cytosol. Lysophospholipase L2 (2-acylglycerophosphotidate, n-C12:0) (EC 3.1.1.5), encoded by WP_000487654.1 or WGU_RS02680.
- 2-tetradecanoyl-sn-glycerol 3-phosphate + H2O => Glycerol 3-phosphate + 2 H+ + tetradecanoate (n-C14:0) in the cytosol. Lysophospholipase L2 (2-acylglycerophosphotidate, n-C14:0) (EC 3.1.1.5), encoded by WP_000487654.1 or WGU_RS02680.
- 2-tetradec-7-enoyl-sn-glycerol 3-phosphate + H2O => Glycerol 3-phosphate + 2 H+ + tetradecenoate (n-C14:1) in the cytosol. Lysophospholipase L2 (2-acylglycerophosphotidate, n-C14:1) (EC 3.1.1.5), encoded by WP_000487654.1 or WGU_RS02680.
- 2-hexadecanoyl-sn-glycerol 3-phosphate + H2O => Glycerol 3-phosphate + 2 H+ + Hexadecanoate (n-C16:0) in the cytosol. Lysophospholipase L2 (2-acylglycerophosphotidate, n-C16:0) (EC 3.1.1.5), encoded by WGU_RS02680 or WP_000487654.1.
- 2-hexadec-9-enoyl-sn-glycerol 3-phosphate + H2O => Glycerol 3-phosphate + 2 H+ + Hexadecenoate (n-C16:1) in the cytosol. Lysophospholipase L2 (2-acylglycerophosphotidate, n-C16:1) (EC 3.1.1.5), encoded by WP_000487654.1 or WGU_RS02680.
- 2-octadecanoyl-sn-glycerol 3-phosphate + H2O => Glycerol 3-phosphate + 2 H+ + octadecanoate (n-C18:0) in the cytosol. Lysophospholipase L2 (2-acylglycerophosphotidate, n-C18:0) (EC 3.1.1.5), encoded by WP_000487654.1 or WGU_RS02680.
- 2-octadec-11-enoyl-sn-glycerol 3-phosphate + H2O => Glycerol 3-phosphate + 2 H+ + octadecenoate (n-C18:1) in the cytosol. Lysophospholipase L2 (2-acylglycerophosphotidate, n-C18:1) (EC 3.1.1.5), encoded by WGU_RS02680 or WP_000487654.1.
- 2-Acyl-sn-glycero-3-phosphoethanolamine (n-C12:0) + H2O => laurate + sn-Glycero-3-phosphoethanolamine + H+ in the cytosol. Lysophospholipase L2 (2-acylglycerophosphoethanolamine, n-C12:0) (EC 3.1.1.5), encoded by WGU_RS02680 or WP_000487654.1.
- 2-Acyl-sn-glycero-3-phosphoethanolamine (n-C14:0) + H2O => sn-Glycero-3-phosphoethanolamine + H+ + tetradecanoate (n-C14:0) in the cytosol. Lysophospholipase L2 (2-acylglycerophosphoethanolamine, n-C14:0) (EC 3.1.1.5), encoded by WGU_RS02680 or WP_000487654.1.
- 2-Acyl-sn-glycero-3-phosphoethanolamine (n-C14:1) + H2O => sn-Glycero-3-phosphoethanolamine + H+ + tetradecenoate (n-C14:1) in the cytosol. Lysophospholipase L2 (2-acylglycerophosphoethanolamine, n-C14:1) (EC 3.1.1.5), encoded by WP_000487654.1 or WGU_RS02680.
- 2-Acyl-sn-glycero-3-phosphoethanolamine (n-C16:0) + H2O => sn-Glycero-3-phosphoethanolamine + H+ + Hexadecanoate (n-C16:0) in the cytosol. Lysophospholipase L2 (2-acylglycerophosphoethanolamine, n-C16:0) (EC 3.1.1.5), encoded by WGU_RS02680 or WP_000487654.1.
- 2-Acyl-sn-glycero-3-phosphoethanolamine (n-C16:1) + H2O => sn-Glycero-3-phosphoethanolamine + H+ + Hexadecenoate (n-C16:1) in the cytosol. Lysophospholipase L2 (2-acylglycerophosphoethanolamine, n-C16:1) (EC 3.1.1.5), encoded by WGU_RS02680 or WP_000487654.1.
- 2-Acyl-sn-glycero-3-phosphoethanolamine (n-C18:0) + H2O => sn-Glycero-3-phosphoethanolamine + H+ + octadecanoate (n-C18:0) in the cytosol. Lysophospholipase L2 (2-acylglycerophosphoethanolamine, n-C18:0) (EC 3.1.1.5), encoded by WGU_RS02680 or WP_000487654.1.
- 2-Acyl-sn-glycero-3-phosphoethanolamine (n-C18:1) + H2O => sn-Glycero-3-phosphoethanolamine + H+ + octadecenoate (n-C18:1) in the cytosol. Lysophospholipase L2 (2-acylglycerophosphoethanolamine, n-C18:1) (EC 3.1.1.5), encoded by WGU_RS02680 or WP_000487654.1.
- 2-Acyl-sn-glycero-3-phosphoglycerol (n-C12:0) + H2O => laurate + Glycerophosphoglycerol + H+ in the cytosol. Lysophospholipase L2 (2-acylglycerophosphoglycerol, n-C12:0) (EC 3.1.1.5), encoded by WGU_RS02680 or WP_000487654.1.
- 2-Acyl-sn-glycero-3-phosphoglycerol (n-C14:0) + H2O => Glycerophosphoglycerol + H+ + tetradecanoate (n-C14:0) in the cytosol. Lysophospholipase L2 (2-acylglycerophosphoglycerol, n-C14:0) (EC 3.1.1.5), encoded by WP_000487654.1 or WGU_RS02680.
- 2-Acyl-sn-glycero-3-phosphoglycerol (n-C14:1) + H2O => Glycerophosphoglycerol + H+ + tetradecenoate (n-C14:1) in the cytosol. Lysophospholipase L2 (2-acylglycerophosphoglycerol, n-C14:1) (EC 3.1.1.5), encoded by WGU_RS02680 or WP_000487654.1.
- 2-Acyl-sn-glycero-3-phosphoglycerol (n-C16:0) + H2O => Glycerophosphoglycerol + H+ + Hexadecanoate (n-C16:0) in the cytosol. Lysophospholipase L2 (2-acylglycerophosphoglycerol, n-C16:0) (EC 3.1.1.5), encoded by WGU_RS02680 or WP_000487654.1.
- 2-Acyl-sn-glycero-3-phosphoglycerol (n-C16:1) + H2O => Glycerophosphoglycerol + H+ + Hexadecenoate (n-C16:1) in the cytosol. Lysophospholipase L2 (2-acylglycerophosphoglycerol, n-C16:1) (EC 3.1.1.5), encoded by WP_000487654.1 or WGU_RS02680.
- 2-Acyl-sn-glycero-3-phosphoglycerol (n-C18:0) + H2O => Glycerophosphoglycerol + H+ + octadecanoate (n-C18:0) in the cytosol. Lysophospholipase L2 (2-acylglycerophosphoglycerol, n-C18:0) (EC 3.1.1.5), encoded by WP_000487654.1 or WGU_RS02680.
- 2-Acyl-sn-glycero-3-phosphoglycerol (n-C18:1) + H2O => Glycerophosphoglycerol + H+ + octadecenoate (n-C18:1) in the cytosol. Lysophospholipase L2 (2-acylglycerophosphoglycerol, n-C18:1) (EC 3.1.1.5), encoded by WGU_RS02680 or WP_000487654.1.
- H2O + Serine phosphoethanolamine <=> O-phosphonatoethanaminium(1-) + H+ + L-serine in the cytosol. Serine-phosphoethanolamine ethanolaminephosphohydrolase, encoded by WGU_RS0123005.
- CTP + O-phosphonatoethanaminium(1-) + H+ => CDP-ethanolamine(1-) + Diphosphate in the cytosol. Phosphoethanolamine Cytidyltransferase (EC 2.7.7.14), encoded by WGU_RS18680.
- 1-alkyl 2-acylglycerol + CDP-ethanolamine(1-) + H+ => 1-alkyl 2-acylglycerol 3-phosphoethanolamine + CMP + H2O in the cytosol. Alkyl Acylglycerol Phosphoethanolamine Transferase, encoded by WGU_RS22040 or WP_000964131.1.
- S-Adenosyl-L-methionine + O-phosphonatoethanaminium(1-) <=> N-methylethanolaminium phosphate(1-) + S-Adenosyl-L-homocysteine + H+ in the cytosol. S-Adenosyl-L-Methionine:Ethanolamine-Phosphate N-Methyltransferase (EC 2.1.1.103), encoded by WP_000139043.1.
- N-methylethanolaminium phosphate(1-) + CTP + H+ <=> CDP-N-methylethanolamine + Diphosphate in the cytosol. CTP:N-methylethanolamine-phosphate cytidylyltransferase, encoded by WGU_RS08075 or WP_000246138.1.